A KEGG organism pathway
Organism: Tarenaya hassleriana (spider flower) (Eukaryotes > Plants > Eudicots > Caper family) (part 7 of 13)
Derived from the reference map by orthology, which does not show that the pathway is active here.

[Reaction sequence 104]
4. New starting compound: L-Aspartate <=> beta-Alanine. L-Aspartate <=> beta-Alanine + CO2 (R00489, EC 4.1.1.15). Catalysed by glutamate decarboxylase: 104805108, 104821824, 104823826, 104827229.
5. (R)-Pantoate + beta-Alanine <=> Pantothenate. ATP + (R)-Pantoate + beta-Alanine <=> AMP + Diphosphate + Pantothenate (R02473, EC 6.3.2.1). Catalysed by pantoate--beta-alanine ligase: 104802678.

[Reaction sequence 105 (genes listed for only part of it)]
1. (6Z,9Z,12Z,15Z,18Z,21Z)-Tetracosahexaenoyl-CoA => (2E,6Z,9Z,12Z,15Z,18Z,21Z)-Tetracosaheptaenoyl-CoA. (6Z,9Z,12Z,15Z,18Z,21Z)-Tetracosahexaenoyl-CoA + Oxygen <=> (2E,6Z,9Z,12Z,15Z,18Z,21Z)-Tetracosaheptaenoyl-CoA + Hydrogen peroxide (R07934, EC 1.3.3.6). Catalysed by acyl-CoA oxidase: 104799116, 104800850, 104805957, 104806669, 104812770, 104814467, 104815504.
2. (2E,6Z,9Z,12Z,15Z,18Z,21Z)-Tetracosaheptaenoyl-CoA => (3R,6Z,9Z,12Z,15Z,18Z,21Z)-3-Hydroxytetracosahexaenoyl-CoA. Reaction R07935. No gene is listed for this step.
3. (3R,6Z,9Z,12Z,15Z,18Z,21Z)-3-Hydroxytetracosahexaenoyl-CoA => (6Z,9Z,12Z,15Z,18Z,21Z)-3-Oxotetracosahexaenoyl-CoA. Reaction R07936. No gene is listed for this step.
4. (6Z,9Z,12Z,15Z,18Z,21Z)-3-Oxotetracosahexaenoyl-CoA => (4Z,7Z,10Z,13Z,16Z,19Z)-Docosahexaenoyl-CoA. (4Z,7Z,10Z,13Z,16Z,19Z)-Docosahexaenoyl-CoA + Acetyl-CoA <=> CoA + (6Z,9Z,12Z,15Z,18Z,21Z)-3-Oxotetracosahexaenoyl-CoA (R07937, EC 2.3.1.16). Catalysed by acetyl-CoA acyltransferase 1: 104801047, 104818944, 104826110.
5. New starting compound: (6Z,9Z,12Z,15Z,18Z)-Tetracosapentaenoyl-CoA => (2E,6Z,9Z,12Z,15Z,18Z)-Tetracosahexaenoyl-CoA. (6Z,9Z,12Z,15Z,18Z)-Tetracosapentaenoyl-CoA + Oxygen <=> (2E,6Z,9Z,12Z,15Z,18Z)-Tetracosahexaenoyl-CoA + Hydrogen peroxide (R07950, EC 1.3.3.6). Catalysed by acyl-CoA oxidase: 104799116, 104800850, 104805957, 104806669, 104812770, 104814467, 104815504.
6. (2E,6Z,9Z,12Z,15Z,18Z)-Tetracosahexaenoyl-CoA => (3R,6Z,9Z,12Z,15Z,18Z)-3-Hydroxytetracosapentaenoyl-CoA. Reaction R07951. No gene is listed for this step.
7. (3R,6Z,9Z,12Z,15Z,18Z)-3-Hydroxytetracosapentaenoyl-CoA => (6Z,9Z,12Z,15Z,18Z)-3-Oxotetracosapentaenoyl-CoA. Reaction R07952. No gene is listed for this step.
8. (6Z,9Z,12Z,15Z,18Z)-3-Oxotetracosapentaenoyl-CoA => (4Z,7Z,10Z,13Z,16Z)-Docosapentaenoyl-CoA. (4Z,7Z,10Z,13Z,16Z)-Docosapentaenoyl-CoA + Acetyl-CoA <=> CoA + (6Z,9Z,12Z,15Z,18Z)-3-Oxotetracosapentaenoyl-CoA (R07953, EC 2.3.1.16). Catalysed by acetyl-CoA acyltransferase 1: 104801047, 104818944, 104826110.

[Reaction sequence 106 (genes listed for only part of it)]
1. L-Methionine <=> S-Adenosyl-L-methionine. Reaction R00177 (104802127, 104802614, 104805216, 104816353, 104817440, 104825929, 104826917, 104827655), as in step 1 of reaction sequence 17.
2. S-Adenosyl-L-methionine <=> Nicotianamine. 3 S-Adenosyl-L-methionine <=> 3 5'-Methylthioadenosine + Nicotianamine (R00075, EC 2.5.1.43). Catalysed by nicotianamine synthase: 104811690, 104816890, 104820632.
3. Nicotianamine <=> 3''-Deamino-3''-oxonicotianamine. Reaction R07277. No gene is listed for this step.
4. 3''-Deamino-3''-oxonicotianamine <=> 2'-Deoxymugineic acid. 2'-Deoxymugineic acid + NAD+ <=> 3''-Deamino-3''-oxonicotianamine + NADH + H+ (R07141, EC 1.1.1.285). Catalysed by 3''-deamino-3''-oxonicotianamine reductase: 104816733. Alternatively: 2'-Deoxymugineic acid + NADP+ <=> 3''-Deamino-3''-oxonicotianamine + NADPH + H+ (R07142, EC 1.1.1.285). Catalysed by 3''-deamino-3''-oxonicotianamine reductase: 104816733.
5. 2'-Deoxymugineic acid <=> Mugineic acid. Reaction R07185. No gene is listed for this step.
6. Mugineic acid <=> 3-Epihydroxymugineic acid. Reaction R07186. No gene is listed for this step.
7. From the product of step 4: 2'-Deoxymugineic acid <=> 3-Epihydroxy-2'-deoxymugineic acid. Reaction R07187. No gene is listed for this step.
8. 3-Epihydroxy-2'-deoxymugineic acid <=> 3-Epihydroxymugineic acid. Reaction R12826. No gene is listed for this step.

[Reaction sequence 107 (genes listed for only part of it)]
1. 3-Methyl-2-oxobutanoic acid <=> 2-Dehydropantoate. Reaction R01226 (104817317), as in step 2 of reaction sequence 104.
2. 2-Dehydropantoate <=> (R)-Pantoate. Reaction R02472. No gene is listed for this step.
3. New starting compound: Spermine <=> 3-Aminopropanal. Spermine + Oxygen + H2O <=> Spermidine + 3-Aminopropanal + Hydrogen peroxide (R09076, EC 1.5.3.16, 1.5.3.17). Catalysed by spermine oxidase: 104803973, 104814620; polyamine oxidase: 104807074, 104819089, 104820132, 104826685; polyamine oxidase: 104803407, 104805661, 104821208, 104822137.
4. 3-Aminopropanal <=> beta-Alanine. 3-Aminopropanal + NAD+ + H2O <=> beta-Alanine + NADH + H+ (R00904, EC 1.2.1.3). Catalysed by aldehyde dehydrogenase (NAD+): 104806831, 104811164, 104813155, 104818230, 104819135, 104819765, 104822138, 104822963, 104824647; aldehyde dehydrogenase family 7 member A1: 104815620.
5. (R)-Pantoate + beta-Alanine <=> Pantothenate. Reaction R02473 (104802678), as in step 5 of reaction sequence 104.

[Reaction sequence 108]
1. Chorismate <=> Prephenate. Reaction R01715 (104805492, 104822026, 104823898, 104824958), as in step 1 of reaction sequence 59.
2. Prephenate <=> Phenylpyruvate. Prephenate <=> Phenylpyruvate + H2O + CO2 (R01373, EC 4.2.1.51, 4.2.1.91). Catalysed by arogenate/prephenate dehydratase: 104800556, 104809501, 104815126, 104815732, 104823528, 104823677.
3. Phenylpyruvate <=> L-Phenylalanine. L-Phenylalanine + 2-Oxoglutarate <=> Phenylpyruvate + L-Glutamate (R00694, EC 2.6.1.1, 2.6.1.5, 2.6.1.9). Catalysed by aspartate aminotransferase, chloroplastic: 104804501; tyrosine aminotransferase: 104799934, 104811878, 104824693; histidinol-phosphate aminotransferase: 104800109; aspartate aminotransferase, cytoplasmic: 104799079, 104808487; aspartate aminotransferase, mitochondrial: 104799572, 104800835, 104806627; bifunctional aspartate aminotransferase and glutamate/aspartate-prephenate aminotransferase: 104824869.

[Reaction sequence 109 (genes listed for only part of it)]
1. L-Methionine <=> S-Adenosyl-L-methionine. Reaction R00177 (104802127, 104802614, 104805216, 104816353, 104817440, 104825929, 104826917, 104827655), as in step 1 of reaction sequence 17.
2. S-Adenosyl-L-methionine <=> S-Adenosyl-L-homocysteine. S-Adenosyl-L-methionine + DNA cytosine <=> S-Adenosyl-L-homocysteine + 5-Methylcytosine in DNA (R04858, EC 2.1.1.37). Catalysed by DNA (cytosine-5)-methyltransferase 1: 104798456, 104809536, 104815273, 104820805, 104823726; DNA (cytosine-5)-methyltransferase 3: 104802799.
3. S-Adenosyl-L-homocysteine <=> L-Homocysteine. S-Adenosyl-L-homocysteine + H2O <=> Adenosine + L-Homocysteine (R00192, EC 3.13.2.1). Catalysed by adenosylhomocysteinase: 104804797, 104808692, 104822224.
4. L-Serine + L-Homocysteine <=> L-Cystathionine. Reaction R01290. No gene is listed for this step.

[Reaction sequence 110 (genes listed for only part of it)]
1. 1-Phosphatidyl-D-myo-inositol <=> 1-Phosphatidyl-1D-myo-inositol 4-phosphate. ATP + 1-Phosphatidyl-D-myo-inositol <=> ADP + 1-Phosphatidyl-1D-myo-inositol 4-phosphate (R03361, EC 2.7.1.67). Catalysed by phosphatidylinositol 4-kinase A: 104804915; phosphatidylinositol 4-kinase B: 104800034.
2. 1-Phosphatidyl-1D-myo-inositol 4-phosphate <=> 1-Phosphatidyl-D-myo-inositol 4,5-bisphosphate. ATP + 1-Phosphatidyl-1D-myo-inositol 4-phosphate <=> ADP + 1-Phosphatidyl-D-myo-inositol 4,5-bisphosphate (R03469, EC 2.7.1.68). Catalysed by 1-phosphatidylinositol-4-phosphate 5-kinase: 104800182, 104801380, 104804438, 104809598, 104816362, 104817037, 104819136, 104819262, 104824401, 104825863, 104826728, 104826922.
3. 1-Phosphatidyl-D-myo-inositol 4,5-bisphosphate <=> D-myo-Inositol 1,4,5-trisphosphate. 1-Phosphatidyl-D-myo-inositol 4,5-bisphosphate + H2O <=> D-myo-Inositol 1,4,5-trisphosphate + 1,2-Diacyl-sn-glycerol (R03435, EC 3.1.4.11). Catalysed by phosphatidylinositol phospholipase C, delta: 104799392, 104810099, 104810100, 104810710, 104810768, 104814915.
4. D-myo-Inositol 1,4,5-trisphosphate <=> 1D-myo-Inositol 1,3,4,5-tetrakisphosphate. Reaction R03433. No gene is listed for this step.

[Reaction sequence 111 (genes listed for only part of it)]
1. D-Ribulose 5-phosphate <=> D-Arabinose 5-phosphate. D-Arabinose 5-phosphate <=> D-Ribulose 5-phosphate (R01530, EC 5.3.1.13). Catalysed by arabinose-5-phosphate isomerase: 104825258.
2. D-Arabinose 5-phosphate <=> 3-Deoxy-D-manno-octulosonate 8-phosphate. 3-Deoxy-D-manno-octulosonate 8-phosphate + Orthophosphate <=> Phosphoenolpyruvate + D-Arabinose 5-phosphate + H2O (R03254, EC 2.5.1.55). Catalysed by 2-dehydro-3-deoxyphosphooctonate aldolase (KDO 8-P synthase): 104812380, 104813606.
3. 3-Deoxy-D-manno-octulosonate 8-phosphate <=> 3-Deoxy-D-manno-octulosonate. Reaction R03350. No gene is listed for this step.
4. 3-Deoxy-D-manno-octulosonate <=> CMP-3-deoxy-D-manno-octulosonate. CTP + 3-Deoxy-D-manno-octulosonate <=> Diphosphate + CMP-3-deoxy-D-manno-octulosonate (R03351, EC 2.7.7.38). Catalysed by 3-deoxy-manno-octulosonate cytidylyltransferase (CMP-KDO synthetase): 104818073.

[Reaction sequence 112 (genes listed for only part of it)]
1. Pyruvate <=> (R)-2-Methylmalate. Reaction R07399. No gene is listed for this step.
2. (R)-2-Methylmalate <=> 2-Methylmaleate. (R)-2-Methylmalate <=> 2-Methylmaleate + H2O (R03896, EC 4.2.1.35). Catalysed by 3-isopropylmalate/(R)-2-methylmalate dehydratase large subunit: 104808742, 104821631; 3-isopropylmalate/(R)-2-methylmalate dehydratase small subunit: 104803472, 104824129.
3. 2-Methylmaleate <=> D-erythro-3-Methylmalate. 2-Methylmaleate + H2O <=> D-erythro-3-Methylmalate (R03898, EC 4.2.1.35). Catalysed by 3-isopropylmalate/(R)-2-methylmalate dehydratase large subunit: 104808742, 104821631; 3-isopropylmalate/(R)-2-methylmalate dehydratase small subunit: 104803472, 104824129.
4. D-erythro-3-Methylmalate <=> 2-Oxobutanoate. 2-Oxobutanoate + CO2 + NADH + H+ <=> D-erythro-3-Methylmalate + NAD+ (R00994, EC 1.1.1.85). Catalysed by 3-isopropylmalate dehydrogenase: 104808191, 104812454.

[Reaction sequence 113 (genes listed for only part of it)]
1. D-Galactose <=> alpha-D-Galactose (R10619, EC 5.1.3.3). Catalysed by aldose 1-epimerase: 104802419, 104819435, 104820346, 104821439.
2. alpha-D-Galactose <=> alpha-D-Galactose 1-phosphate. Reaction R01092. No gene is listed for this step.
3. alpha-D-Galactose 1-phosphate + UDP-glucose <=> UDP-alpha-D-galactose + D-Glucose 1-phosphate. UDP-glucose + alpha-D-Galactose 1-phosphate <=> D-Glucose 1-phosphate + UDP-alpha-D-galactose (R00955, EC 2.7.7.12). Catalysed by UDPglucose--hexose-1-phosphate uridylyltransferase: 104827270.
4. UDP-alpha-D-galactose <=> UDP-glucose. UDP-glucose <=> UDP-alpha-D-galactose (R00291, EC 5.1.3.2). Catalysed by UDP-glucose 4-epimerase: 104809329, 104809414, 104815119, 104817634, 104818090.

[Reaction sequence 114 (genes listed for only part of it)]
1. Keratan sulfate <=> (Gal)2 (GlcNAc)2 (S)3. Reaction R07805. No gene is listed for this step.
2. (Gal)2 (GlcNAc)2 (S)3 <=> (Gal)2 (GlcNAc)2 (S)2. Reaction R07806. No gene is listed for this step.
3. (Gal)2 (GlcNAc)2 (S)2 <=> (Gal)1 (GlcNAc)2 (S)2. G01977 + H2O <=> G13073 + D-Galactose (R07807, EC 3.2.1.23). Catalysed by beta-galactosidase: 104812215.
4. (Gal)1 (GlcNAc)2 (S)2 <=> (Gal)1 (GlcNAc)2 (S)1. Reaction R07808. No gene is listed for this step.
5. (Gal)1 (GlcNAc)2 (S)1 <=> (Gal)1 (GlcNAc)1 (S)1. G13074 + H2O <=> G01391 + N-Acetyl-D-glucosamine (R07809, EC 3.2.1.52). Catalysed by hexosaminidase: 104805676, 104810013, 104826178.
Alternative to steps 4-5: (Gal)1 (GlcNAc)2 (S)2 <=> (Gal)1 (GlcNAc)1 (S)1. G13073 + H2O <=> G01391 + N-Acetyl-D-glucosamine 6-sulfate (R07810, EC 3.2.1.52). Catalysed by hexosaminidase: 104805676, 104810013, 104826178.

[Reaction sequence 115 (genes listed for only part of it)]
1. Betaine <=> N,N-Dimethylglycine. Reaction R13016. No gene is listed for this step.
2. N,N-Dimethylglycine <=> Sarcosine. Reaction R01564 or R01565 or R13028. No gene is listed for this step.
3. Sarcosine <=> Glycine. Sarcosine + H2O + Oxygen <=> Glycine + Formaldehyde + Hydrogen peroxide (R00610, EC 1.5.3.1). Catalysed by sarcosine oxidase / L-pipecolate oxidase: 104819936.
4. Glycine <=> L-Serine. Reaction R00945 (104798675, 104799847, 104800174, 104804798, 104806802, 104807662, 104816961, 104823505, 104824922), as in step 6 of reaction sequence 14.
5. L-Serine <=> Pyruvate. L-Serine <=> Pyruvate + Ammonia (R00220, EC 4.3.1.19). Catalysed by threonine dehydratase: 104816384, 104823221.

[Reaction sequence 116 (genes listed for only part of it)]
1. L-Tryptophan <=> Tryptamine. L-Tryptophan <=> Tryptamine + CO2 (R00685, EC 4.1.1.105, 4.1.1.28). Catalysed by aromatic-L-amino-acid/L-tryptophan decarboxylase: 104804035, 104820066.
2. Tryptamine <=> Serotonin. Reaction R12659. No gene is listed for this step.
3. Serotonin <=> N-Acetylserotonin. Acetyl-CoA + Serotonin <=> CoA + N-Acetylserotonin (R02911, EC 2.3.1.87). Catalysed by aralkylamine N-acetyltransferase: 104806235, 104821982.
4. N-Acetylserotonin <=> Melatonin. S-Adenosyl-L-methionine + N-Acetylserotonin <=> S-Adenosyl-L-homocysteine + Melatonin (R03130, EC 2.1.1.4). Catalysed by caffeic acid 3-O-methyltransferase / acetylserotonin O-methyltransferase / flavone 3'-O-methyltransferase: 104799941, 104799942, 104799943, 104802099, 104804741, 104811887, 104813820; acetylserotonin O-methyltransferase, plant: 104804312, 104804313, 104804315, 104804316, 104804317, 104807385, 104819662.

[Reaction sequence 117 (genes listed for only part of it)]
1. C22970 <=> C22971. C22970 + H2O <=> C22971 + Hexadecanoic acid (R13398, EC 3.-.-.-). Catalysed by GPI inositol-deacylase: 104805347.
2. C22971 <=> C22963. C22971 + H2O <=> C22963 + Ethanolamine phosphate (R13399, EC 3.1.-.-). Catalysed by ethanolamine phosphate phosphodiesterase: 104803433, 104822767.
3. C22963 <=> C22964. C22963 + H2O <=> C22964 + Unsaturated fatty acid (R13394, EC 3.1.1.-). Catalysed by post-GPI attachment to proteins factor 3: 104801914, 104812358.
4. C22964 <=> C22965. Reaction R13396. No gene is listed for this step.

[Reaction sequence 118 (genes listed for only part of it)]
1. Choline <=> Choline phosphate. ATP + Choline <=> ADP + Choline phosphate (R01021, EC 2.7.1.32). Catalysed by choline/ethanolamine kinase: 104799333, 104800092, 104809913, 104816071.
2. Choline phosphate <=> CDP-choline. CTP + Choline phosphate <=> Diphosphate + CDP-choline (R01890, EC 2.7.7.15). Catalysed by choline-phosphate cytidylyltransferase: 104798566, 104800975, 104808508, 104826160.
3. CDP-choline <=> Phosphatidylcholine. Reaction R01321. No gene is listed for this step.

[Reaction sequence 119 (genes listed for only part of it)]
1. Phosphatidate <=> CDP-diacylglycerol. CTP + Phosphatidate <=> Diphosphate + CDP-diacylglycerol (R01799, EC 2.7.7.41). Catalysed by phosphatidate cytidylyltransferase: 104806329, 104811632, 104813567, 104817220, 104817683, 104818548.
2. CDP-diacylglycerol <=> Phosphatidylserine. Reaction R01800. No gene is listed for this step.
3. Phosphatidylserine <=> Phosphatidylethanolamine. Phosphatidylserine <=> Phosphatidylethanolamine + CO2 (R02055, EC 4.1.1.65). Catalysed by phosphatidylserine decarboxylase: 104811774, 104815498, 104817775.

[Reaction sequence 120]
1. Starch <=> D-Glucose 1-phosphate. Starch + Orthophosphate <=> Amylose + D-Glucose 1-phosphate (R02111, EC 2.4.1.1). Catalysed by glycogen phosphorylase: 104799406, 104801853, 104805507; 4-alpha-glucanotransferase: 104803226, 104818477.
2. D-Glucose 1-phosphate <=> D-Glucose 6-phosphate (R08639, EC 5.4.2.2). Catalysed by phosphoglucomutase: 104811497, 104822997.

[Reaction sequence 121]
1. p-Coumaroyl-CoA <=> Isoliquiritigenin. p-Coumaroyl-CoA + 3 Malonyl-CoA + NADPH + H+ <=> Isoliquiritigenin + 4 CoA + 3 CO2 + NADP+ + H2O (R06568, EC 2.3.1.170). Catalysed by chalcone synthase: 104801099, 104801109, 104803980, 104822426.
2. Isoliquiritigenin <=> Liquiritigenin (R06556, EC 5.5.1.6). Catalysed by chalcone isomerase: 104816513, 104825165.

[Further reactions]
trans-Hex-2-enoyl-CoA <=> Hexanoyl-CoA. trans-Hex-2-enoyl-CoA + NADPH + H+ <=> Hexanoyl-CoA + NADP+ (R06985, EC 1.3.1.38). Catalysed by mitochondrial enoyl-[acyl-carrier protein] reductase / trans-2-enoyl-CoA reductase: 104799476.
trans-Oct-2-enoyl-CoA <=> Octanoyl-CoA. Octanoyl-CoA + NADP+ <=> trans-Oct-2-enoyl-CoA + NADPH + H+ (R03776, EC 1.3.1.38). Catalysed by mitochondrial enoyl-[acyl-carrier protein] reductase / trans-2-enoyl-CoA reductase: 104799476.
trans-Dec-2-enoyl-CoA <=> Decanoyl-CoA. Decanoyl-CoA + NADP+ <=> trans-Dec-2-enoyl-CoA + NADPH + H+ (R04753, EC 1.3.1.38). Catalysed by mitochondrial enoyl-[acyl-carrier protein] reductase / trans-2-enoyl-CoA reductase: 104799476.
2-trans-Dodecenoyl-CoA <=> Lauroyl-CoA. Lauroyl-CoA + NADP+ <=> 2-trans-Dodecenoyl-CoA + NADPH + H+ (R03856, EC 1.3.1.38). Catalysed by mitochondrial enoyl-[acyl-carrier protein] reductase / trans-2-enoyl-CoA reductase: 104799476.
trans-Tetradec-2-enoyl-CoA <=> Tetradecanoyl-CoA. Tetradecanoyl-CoA + NADP+ <=> trans-Tetradec-2-enoyl-CoA + NADPH + H+ (R03989, EC 1.3.1.38). Catalysed by mitochondrial enoyl-[acyl-carrier protein] reductase / trans-2-enoyl-CoA reductase: 104799476.
trans-Hexadec-2-enoyl-CoA <=> Palmitoyl-CoA. Palmitoyl-CoA + NADP+ <=> trans-Hexadec-2-enoyl-CoA + NADPH + H+ (R01278, EC 1.3.1.38). Catalysed by mitochondrial enoyl-[acyl-carrier protein] reductase / trans-2-enoyl-CoA reductase: 104799476.
Zymosterol <=> Fecosterol. S-Adenosyl-L-methionine + Zymosterol <=> S-Adenosyl-L-homocysteine + Fecosterol (R04427, EC 2.1.1.41). Catalysed by sterol 24-C-methyltransferase: 104809850, 104819084, 104819086, 104819087.
Succinate semialdehyde <=> 4-Hydroxybutanoic acid. 4-Hydroxybutanoic acid + NADP+ <=> Succinate semialdehyde + H+ + NADPH (R09281, EC 1.1.1.-). Catalysed by glyoxylate/succinic semialdehyde reductase: 104808825.
Citrate <=> Acetyl-CoA. ATP + Citrate + CoA <=> ADP + Orthophosphate + Acetyl-CoA + Oxaloacetate (R00352, EC 2.3.3.8). Catalysed by ATP citrate (pro-S)-lyase: 104816846, 104818883, 104819384.
2-Oxoglutarate <=> L-Glutamate. L-Glutamate + NADP+ + H2O <=> 2-Oxoglutarate + Ammonia + NADPH + H+ (R00248, EC 1.4.1.3, 1.4.1.4). Catalysed by glutamate dehydrogenase (NAD(P)+): 104801660, 104802868, 104818299; glutamate dehydrogenase (NADP+): 104805919.
Isopentenyl phosphate <=> Isopentenyl diphosphate. ATP + Isopentenyl phosphate <=> ADP + Isopentenyl diphosphate (R10093, EC 2.7.4.26). Catalysed by isopentenyl phosphate kinase: 104808621.
beta-Amyrin <=> Oleanolic acid. beta-Amyrin + 3 Oxygen + 3 [Reduced NADPH---hemoprotein reductase] <=> Oleanolic acid + 3 [Oxidized NADPH---hemoprotein reductase] + 4 H2O (R10924, EC 1.14.14.126). Catalysed by beta-amyrin 28-monooxygenase: 104808921.
Dodecanoyl-[acyl-carrier protein] <=> Dodecanoic acid. Dodecanoyl-[acyl-carrier protein] + H2O <=> Acyl-carrier protein + Dodecanoic acid (R04014, EC 3.1.2.14, 3.1.2.21). Catalysed by fatty acyl-ACP thioesterase B: 104809019, 104826529.
(+)-Pinoresinol <=> Lariciresinol. Lariciresinol + NADP+ <=> (+)-Pinoresinol + NADPH + H+ (R10225, EC 1.23.1.1). Catalysed by pinoresinol/lariciresinol reductase: 104798498, 104814402, 104814409.
Lariciresinol <=> Secoisolariciresinol. Secoisolariciresinol + NADP+ <=> Lariciresinol + NADPH + H+ (R10226, EC 1.23.1.2). Catalysed by pinoresinol/lariciresinol reductase: 104798498, 104814402, 104814409.
Xylitol <=> D-Xylulose. Xylitol + NAD+ <=> D-Xylulose + NADH + H+ (R01896, EC 1.1.1.14). Catalysed by L-iditol 2-dehydrogenase: 104811484.
D-Xylulose <=> D-Xylulose 5-phosphate. ATP + D-Xylulose <=> ADP + D-Xylulose 5-phosphate (R01639, EC 2.7.1.17). Catalysed by xylulokinase: 104799841.
(GlcNAc)3 (Man)5 (Asn)1 <=> (GlcNAc)3 (Man)3 (Asn)1. G00013 + 2 H2O <=> G00014 + 2 alpha-D-Mannose (R05984, EC 3.2.1.114). Catalysed by alpha-mannosidase II: 104821170.
(GlcNAc)3 (Man)3 (Asn)1 <=> (GlcNAc)4 (Man)3 (Asn)1. UDP-N-acetyl-D-glucosamine + G00014 <=> UDP + G00015 (R05985, EC 2.4.1.143). Catalysed by alpha-1,6-mannosyl-glycoprotein beta-1,2-N-acetylglucosaminyltransferase: 104808847.
(GlcNAc)4 (Man)3 (Asn)1 <=> (GlcNAc)5 (Man)3 (Asn)1. UDP-N-acetyl-D-glucosamine + G00015 <=> UDP + G00019 (R05986, EC 2.4.1.144). Catalysed by beta-1,4-mannosyl-glycoprotein beta-1,4-N-acetylglucosaminyltransferase: 104805282, 104805363, 104808968, 104821093, 104823953, 104825562, 104825665.
Heparan sulfate <=> (GlcA)2 (GlcN)1 (GlcNAc)1 (LIdoA)1 (S)4. Heparan sulfate + H2O <=> Heparan sulfate + G13034 (R07811, EC 3.2.1.166). Catalysed by heparanase: 104808955, 104818330, 104823068.
(GlcA)2 (GlcN)1 (GlcNAc)1 (S)2 <=> (GlcA)2 (GlcNAc)2 (S)2. Acetyl-CoA + G13037 <=> CoA + G13038 (R07815, EC 2.3.1.78). Catalysed by heparan-alpha-glucosaminide N-acetyltransferase: 104801576, 104818720.
(GlcA)2 (GlcNAc)2 (S)2 <=> (GlcA)2 (GlcNAc)1 (S)2. G13038 + H2O <=> G13039 + N-Acetyl-D-glucosamine (R07816, EC 3.2.1.50). Catalysed by alpha-N-acetylglucosaminidase: 104809848.
5-Carboxy-2-pentenoyl-CoA <=> (3S)-3-Hydroxyadipyl-CoA. 5-Carboxy-2-pentenoyl-CoA + H2O <=> (3S)-3-Hydroxyadipyl-CoA (R06942, EC 4.2.1.17). Catalysed by enoyl-CoA hydratase: 104821796.
(3S)-3-Hydroxyadipyl-CoA <=> 3-Oxoadipyl-CoA. (3S)-3-Hydroxyadipyl-CoA + NAD+ <=> 3-Oxoadipyl-CoA + NADH + H+ (R06941, EC 1.1.1.157). Catalysed by 3-hydroxybutyryl-CoA dehydrogenase: 104818085.
3,4-Dihydroxy-L-phenylalanine <=> 4,5-seco-Dopa. 3,4-Dihydroxy-L-phenylalanine + Oxygen <=> 4,5-seco-Dopa (R08836, EC 1.13.11.-). Catalysed by 4,5-DOPA dioxygenase extradiol: 104803673.
(2S,3R)-3-Hydroxybutane-1,2,3-tricarboxylate <=> Succinate. (2S,3R)-3-Hydroxybutane-1,2,3-tricarboxylate <=> Pyruvate + Succinate (R00409, EC 4.1.3.30). Catalysed by isocitrate/methylisocitrate lyase: 104808494.
Oxaloacetate <=> Phosphoenolpyruvate. ATP + Oxaloacetate <=> ADP + Phosphoenolpyruvate + CO2 (R00341, EC 4.1.1.49). Catalysed by phosphoenolpyruvate carboxykinase (ATP): 104798690, 104824928.
N-Acetyl-L-citrulline <=> L-Citrulline. N-Acetyl-L-citrulline + H2O <=> Acetate + L-Citrulline (R09107, EC 3.5.1.16). Catalysed by acetylornithine deacetylase: 104827763.
Indoleglycerol phosphate <=> Indole. Indoleglycerol phosphate <=> Indole + D-Glyceraldehyde 3-phosphate (R02340, EC 4.2.1.20). Catalysed by tryptophan synthase alpha chain: 104804695, 104824174, 104825984; tryptophan synthase beta chain: 104813419, 104817648, 104818871; tryptophan synthase beta chain: 104823868.
Acetate <=> Acetyl-CoA. ATP + Acetate + CoA <=> AMP + Diphosphate + Acetyl-CoA (R00235, EC 6.2.1.1). Catalysed by acetyl-CoA synthetase: 104809015, 104809016, 104815254; acetate/butyrate---CoA ligase: 104802600, 104820274, 104820275.
Formate + Tetrahydrofolate <=> 10-Formyltetrahydrofolate. Tetrahydrofolate + Formate + ATP <=> ADP + Orthophosphate + 10-Formyltetrahydrofolate (R00943, EC 6.3.4.3). Catalysed by formate--tetrahydrofolate ligase: 104806618.
5,10-Methylenetetrahydrofolate <=> 5-Methyltetrahydrofolate. 5-Methyltetrahydrofolate + NAD+ <=> 5,10-Methylenetetrahydrofolate + NADH + H+ (R07168, EC 1.5.1.54). Catalysed by methylenetetrahydrofolate reductase (NADH): 104802525, 104804412.
2-Oxo-3-hydroxy-4-phosphobutanoate <=> O-Phospho-4-hydroxy-L-threonine. O-Phospho-4-hydroxy-L-threonine + 2-Oxoglutarate <=> 2-Oxo-3-hydroxy-4-phosphobutanoate + L-Glutamate (R05085, EC 2.6.1.52). Catalysed by phosphoserine aminotransferase: 104807434, 104819724.
Pyridoxine phosphate <=> Pyridoxal phosphate. Pyridoxine phosphate + Oxygen <=> Hydrogen peroxide + Pyridoxal phosphate (R00278, EC 1.4.3.5). Catalysed by pyridoxamine 5'-phosphate oxidase: 104827623.
D-Glyceraldehyde 3-phosphate <=> 3-Phospho-D-glycerate. D-Glyceraldehyde 3-phosphate + NADP+ + H2O <=> 3-Phospho-D-glycerate + NADPH + H+ (R01058, EC 1.2.1.9). Catalysed by glyceraldehyde-3-phosphate dehydrogenase (NADP+): 104803567, 104803898.
Tryptamine + Secologanin <=> 3-alpha(S)-Strictosidine. 3-alpha(S)-Strictosidine + H2O <=> Tryptamine + Secologanin (R03738, EC 3.5.99.13). Catalysed by strictosidine synthase: 104808295.
2-trans,6-trans-Farnesal <=> Farnesoic acid. 2-trans,6-trans-Farnesal + NAD+ + H2O <=> Farnesoic acid + NADH + H+ (R08146, EC 1.2.1.3). Catalysed by aldehyde dehydrogenase (NAD+): 104806831, 104811164, 104813155, 104818230, 104819135, 104819765, 104822138, 104822963, 104824647.
Carbamoyl phosphate <=> N-Carbamoyl-L-aspartate. Carbamoyl phosphate + L-Aspartate <=> Orthophosphate + N-Carbamoyl-L-aspartate (R01397, EC 2.1.3.2). Catalysed by aspartate carbamoyltransferase catalytic subunit: 104817853.
N-Carbamoyl-L-aspartate <=> (S)-Dihydroorotate. (S)-Dihydroorotate + H2O <=> N-Carbamoyl-L-aspartate (R01993, EC 3.5.2.3). Catalysed by dihydroorotase: 104814179, 104823543.
(S)-Dihydroorotate <=> Orotate. (S)-Dihydroorotate + Quinone <=> Orotate + Hydroquinone (R01868, EC 1.3.5.2). Catalysed by dihydroorotate dehydrogenase: 104800685.
Orotate + 5-Phospho-alpha-D-ribose 1-diphosphate <=> Orotidine 5'-phosphate. Orotidine 5'-phosphate + Diphosphate <=> Orotate + 5-Phospho-alpha-D-ribose 1-diphosphate (R01870, EC 2.4.2.10). Catalysed by uridine monophosphate synthetase: 104824191.
Orotidine 5'-phosphate <=> UMP. Orotidine 5'-phosphate <=> UMP + CO2 (R00965, EC 4.1.1.23). Catalysed by uridine monophosphate synthetase: 104824191.
Starch <=> Maltodextrin. Starch + n H2O <=> (n+1) Maltodextrin (R11261, EC 3.2.1.68). Catalysed by isoamylase: 104801221, 104816575, 104826981.
L-Threonine <=> 2-Oxobutanoate. L-Threonine <=> 2-Oxobutanoate + Ammonia (R00996, EC 4.3.1.19). Catalysed by threonine dehydratase: 104816384, 104823221.
L-Tyrosine <=> Tyramine. L-Tyrosine <=> Tyramine + CO2 (R00736, EC 4.1.1.28). Catalysed by aromatic-L-amino-acid/L-tryptophan decarboxylase: 104804035, 104820066.
(2R)-3-Sulfolactate <=> 3-Sulfopyruvate. (2R)-3-Sulfolactate + NAD+ <=> 3-Sulfopyruvate + NADH + H+ (R07136, EC 1.1.1.37). Catalysed by malate dehydrogenase: 104801085, 104806834, 104808620, 104826085; malate dehydrogenase: 104799628, 104804850, 104807857, 104815567, 104818455, 104821420.
L-Arginine <=> L-Ornithine + Urea. L-Arginine + H2O <=> L-Ornithine + Urea (R00551, EC 3.5.3.1). Catalysed by arginase: 104815244, 104826515.
O-Phospho-L-homoserine <=> L-Threonine. O-Phospho-L-homoserine + H2O <=> L-Threonine + Orthophosphate (R01466, EC 4.2.3.1). Catalysed by threonine synthase: 104820013.
8-Amino-7-(carboxyamino)nonanoate <=> Dethiobiotin. 8-Amino-7-(carboxyamino)nonanoate + ATP <=> Dethiobiotin + ADP + Orthophosphate (R12934, EC 6.3.3.3). Catalysed by bifunctional dethiobiotin synthetase / spermidine---8-amino-7-oxononanoate transaminase: 104811804.
N-Acetyl-alpha-D-galactosamine 1-phosphate <=> UDP-N-acetyl-D-galactosamine. UTP + N-Acetyl-alpha-D-galactosamine 1-phosphate <=> Diphosphate + UDP-N-acetyl-D-galactosamine (R10183, EC 2.7.7.83). Catalysed by UDP-N-acetylglucosamine/UDP-N-acetylgalactosamine diphosphorylase: 104798559, 104814353.
Testosterone <=> Dihydrotestosterone. Dihydrotestosterone + NADP+ <=> Testosterone + NADPH + H+ (R02497, EC 1.3.1.22). Catalysed by 3-oxo-5-alpha-steroid 4-dehydrogenase 3 / polyprenol reductase: 104807290.
1D-myo-Inositol 1,3,4,5-tetrakisphosphate <=> 1D-myo-Inositol 1,3,4-trisphosphate. 1D-myo-Inositol 1,3,4,5-tetrakisphosphate + H2O <=> 1D-myo-Inositol 1,3,4-trisphosphate + Orthophosphate (R03430, EC 3.1.3.56). Catalysed by type I inositol polyphosphate 5-phosphatase IP5P1/2: 104812837.
1D-myo-Inositol 1,3,4-trisphosphate <=> D-myo-Inositol 3,4-bisphosphate. 1D-myo-Inositol 1,3,4-trisphosphate + H2O <=> D-myo-Inositol 3,4-bisphosphate + Orthophosphate (R03427, EC 3.1.3.57). Catalysed by 3'(2'), 5'-bisphosphate nucleotidase / inositol polyphosphate 1-phosphatase: 104800114, 104818427, 104819342.
1D-myo-Inositol 3-phosphate <=> myo-Inositol. 1D-myo-Inositol 3-phosphate + H2O <=> myo-Inositol + Orthophosphate (R01187, EC 3.1.3.25). Catalysed by myo-inositol-1(or 4)-monophosphatase: 104798550; inositol-phosphate phosphatase / L-galactose 1-phosphate phosphatase: 104812780, 104815485; inositol-phosphate phosphatase / L-galactose 1-phosphate phosphatase / histidinol-phosphatase: 104807751.
L-Arginine <=> Agmatine. L-Arginine <=> Agmatine + CO2 (R00566, EC 4.1.1.19). Catalysed by arginine decarboxylase: 104804343, 104807291, 104820175.
N4-Acetylaminobutanal <=> 4-Acetamidobutanoate. N4-Acetylaminobutanal + NAD+ + H2O <=> 4-Acetamidobutanoate + NADH + H+ (R05050, EC 1.2.1.3). Catalysed by aldehyde dehydrogenase (NAD+): 104806831, 104811164, 104813155, 104818230, 104819135, 104819765, 104822138, 104822963, 104824647; aldehyde dehydrogenase family 7 member A1: 104815620.
5-Hydroxy-L-tryptophan <=> Serotonin. 5-Hydroxy-L-tryptophan <=> Serotonin + CO2 (R02701, EC 4.1.1.28). Catalysed by aromatic-L-amino-acid/L-tryptophan decarboxylase: 104804035, 104820066.
3,4-Dihydroxy-L-phenylalanine <=> Dopamine. 3,4-Dihydroxy-L-phenylalanine <=> Dopamine + CO2 (R02080, EC 4.1.1.28). Catalysed by aromatic-L-amino-acid/L-tryptophan decarboxylase: 104804035, 104820066.
Adenylyl sulfate <=> 3'-Phosphoadenylyl sulfate. ATP + Adenylyl sulfate <=> ADP + 3'-Phosphoadenylyl sulfate (R00509, EC 2.7.1.25). Catalysed by adenylylsulfate kinase: 104807216, 104819529, 104820774, 104821201, 104824878; 3'-phosphoadenosine 5'-phosphosulfate synthase: 104801107, 104804720, 104805012, 104808578, 104811388.
2,5-Dioxopentanoate <=> 2-Oxoglutarate. 2,5-Dioxopentanoate + NADP+ + H2O <=> 2-Oxoglutarate + NADPH + H+ (R00264, EC 1.2.1.3). Catalysed by aldehyde dehydrogenase (NAD+): 104806831, 104811164, 104813155, 104818230, 104819135, 104819765, 104822138, 104822963, 104824647.
GMP <=> Guanosine. GMP + H2O <=> Guanosine + Orthophosphate (R01227, EC 3.1.3.5). Catalysed by 5'/3'-nucleotidase: 104808540, 104812224, 104813948.
Canthaxanthin <=> Phoenicoxanthin. Canthaxanthin + 2 Reduced ferredoxin + H+ + Oxygen <=> Phoenicoxanthin + 2 Oxidized ferredoxin + H2O (R07568, EC 1.14.15.24). Catalysed by beta-carotene 3-hydroxylase: 104800269, 104811957.
Phoenicoxanthin <=> Astaxanthin. Phoenicoxanthin + 2 Reduced ferredoxin + H+ + Oxygen <=> Astaxanthin + 2 Oxidized ferredoxin + H2O (R07572, EC 1.14.15.24). Catalysed by beta-carotene 3-hydroxylase: 104800269, 104811957.

This pathway is Metabolic pathways - Tarenaya hassleriana (spider flower).
KEGG pathway thj01100
